Glycerophospholipid metabolism in Parabacteroides sp D25 (part 2 of 2)
Subsystem of AGORA2 Parabacteroides sp D25, a genome-scale metabolic model of Parabacteroides sp D25, version 2.01. It holds 148 reactions and 20 genes.
Reactions are grouped by the subsystem they have in other AGORA2 strains.

74. Phosphatidylserine syntase (n-C12:0), EC 2.7.8.8
   CDP-1,2-didodecanoylglycerol + L-serine → CMP + proton + phosphatidylserine (didodecanoyl, n-C12:0)  (cytoplasm)
   Genes: HMPREF0999_RS16990
   MetaNetX MNXR69812

75. Phosphatidylserine decarboxylase (n-C12:0), EC 4.1.1.65
   proton + phosphatidylserine (didodecanoyl, n-C12:0) → Carbon dioxide + phosphatidylethanolamine (didodecanoyl, n-C12:0)  (cytoplasm)
   Genes: HMPREF0999_RS16985
   MetaNetX MNXR84034

76. 1-tetradecanoyl-sn-glycerol 3-phosphate O-acyltransferase (n-C14:0), EC 2.3.1.51
   1-tetradecanoyl-sn-glycerol 3-phosphate + Myristoyl-ACP (n-C14:0ACP) → acyl carrier protein + 1,2-ditetradecanoyl-sn-glycerol 3-phosphate  (cytoplasm)
   Genes: HMPREF0999_RS07425
   MetaNetX MNXR81582

77. 1-tetradec-7-enoyl-sn-glycerol 3-phosphate O-acyltransferase (n-C14:1), EC 2.3.1.51
   1-tetradec-7-enoyl-sn-glycerol 3-phosphate + cis-tetradec-7-enoyl-[acyl-carrier protein] (n-C14:1) → acyl carrier protein + 1,2-ditetradec-7-enoyl-sn-glycerol 3-phosphate  (cytoplasm)
   Genes: HMPREF0999_RS07425
   MetaNetX MNXR68313

78. CDP-diacylglycerol synthetase (n-C14:1), EC 2.7.7.41
   CTP + proton + 1,2-ditetradec-7-enoyl-sn-glycerol 3-phosphate → CDP-1,2-ditetradec-7-enoylglycerol + Diphosphate  (cytoplasm)
   Genes: HMPREF0999_RS09895
   MetaNetX MNXR68649

79. Phosphatidylserine syntase (n-C14:1), EC 2.7.8.8
   CDP-1,2-ditetradec-7-enoylglycerol + L-serine → CMP + proton + phosphatidylserine (ditetradec-7-enoyl, n-C14:1)  (cytoplasm)
   Genes: HMPREF0999_RS16990
   MetaNetX MNXR69814

80. Phosphatidylserine decarboxylase (n-C14:1), EC 4.1.1.65
   proton + phosphatidylserine (ditetradec-7-enoyl, n-C14:1) → Carbon dioxide + phosphatidylethanolamine (ditetradec-7-enoyl, n-C14:1)  (cytoplasm)
   Genes: HMPREF0999_RS16985
   MetaNetX MNXR94266

81. 1-hexadecanoyl-sn-glycerol 3-phosphate O-acyltransferase (n-C16:0), EC 2.3.1.51
   1-hexadecanoyl-sn-glycerol 3-phosphate + Palmitoyl-ACP (n-C16:0ACP) → acyl carrier protein + 1,2-dihexadecanoyl-sn-glycerol 3-phosphate  (cytoplasm)
   Genes: HMPREF0999_RS07425
   MetaNetX MNXR81583

82. 1-hexadec-7-enoyl-sn-glycerol 3-phosphate O-acyltransferase (n-C16:1), EC 2.3.1.51
   1-hexadec-9-enoyl-sn-glycerol 3-phosphate + cis-hexadec-9-enoyl-[acyl-carrier protein] (n-C16:1) → acyl carrier protein + 1,2-dihexadec-9-enoyl-sn-glycerol 3-phosphate  (cytoplasm)
   Genes: HMPREF0999_RS07425
   MetaNetX MNXR81585

83. CDP-diacylglycerol synthetase (n-C16:1), EC 2.7.7.41
   CTP + proton + 1,2-dihexadec-9-enoyl-sn-glycerol 3-phosphate → CDP-1,2-dihexadec-9-enoylglycerol + Diphosphate  (cytoplasm)
   Genes: HMPREF0999_RS09895
   MetaNetX MNXR68652

84. Phosphatidylserine syntase (n-C16:1), EC 2.7.8.8
   CDP-1,2-dihexadec-9-enoylglycerol + L-serine → CMP + proton + phosphatidylserine (dihexadec-9-enoyl, n-C16:1)  (cytoplasm)
   Genes: HMPREF0999_RS16990
   MetaNetX MNXR69816

85. Phosphatidylserine decarboxylase (n-C16:1), EC 4.1.1.65
   proton + phosphatidylserine (dihexadec-9-enoyl, n-C16:1) → Carbon dioxide + phosphatidylethanolamine (dihexadec-9enoyl, n-C16:1)  (cytoplasm)
   Genes: HMPREF0999_RS16985
   MetaNetX MNXR84036

86. 1-octadecanoyl-sn-glycerol 3-phosphate O-acyltransferase (n-C18:0), EC 2.3.1.51
   1-octadecanoyl-sn-glycerol 3-phosphate + Octadecanoyl-ACP (n-C18:0ACP) → acyl carrier protein + 1,2-dioctadecanoyl-sn-glycerol 3-phosphate  (cytoplasm)
   Genes: HMPREF0999_RS07425
   MetaNetX MNXR81586

87. 1-octadec-7-enoyl-sn-glycerol 3-phosphate O-acyltransferase (n-C18:1), EC 2.3.1.51
   1-octadec-11-enoyl-sn-glycerol 3-phosphate + cis-octadec-11-enoyl-[acyl-carrier protein] (n-C18:1) → acyl carrier protein + 1,2-dioctadec-11-enoyl-sn-glycerol 3-phosphate  (cytoplasm)
   Genes: HMPREF0999_RS07425
   MetaNetX MNXR81588

88. CDP-diacylglycerol synthetase (n-C18:1), EC 2.7.7.41
   CTP + proton + 1,2-dioctadec-11-enoyl-sn-glycerol 3-phosphate → CDP-1,2-dioctadec-11-enoylglycerol + Diphosphate  (cytoplasm)
   Genes: HMPREF0999_RS09895
   MetaNetX MNXR68654

89. Phosphatidylserine syntase (n-C18:1), EC 2.7.8.8
   CDP-1,2-dioctadec-11-enoylglycerol + L-serine → CMP + proton + phosphatidylserine (dioctadec-11-enoyl, n-C18:1)  (cytoplasm)
   Genes: HMPREF0999_RS16990
   MetaNetX MNXR69818

90. Phosphatidylserine decarboxylase (n-C18:1), EC 4.1.1.65
   proton + phosphatidylserine (dioctadec-11-enoyl, n-C18:1) → Carbon dioxide + phosphatidylethanolamine (dioctadec-11-enoyl, n-C18:1)  (cytoplasm)
   Genes: HMPREF0999_RS16985
   MetaNetX MNXR69807

91. diacylglycerol kinase (n-C12:0), EC 2.7.1.107
   1,2-Diacyl-sn-glycerol (didodecanoyl, n-C12:0) + ATP → ADP + proton + 1,2-didodecanoyl-sn-glycerol 3-phosphate  (cytoplasm)
   Genes: HMPREF0999_RS09420
   MetaNetX MNXR94179

92. diacylglycerol kinase (n-C14:0), EC 2.7.1.107
   1,2-Diacyl-sn-glycerol (ditetradecanoyl, n-C14:0) + ATP → ADP + proton + 1,2-ditetradecanoyl-sn-glycerol 3-phosphate  (cytoplasm)
   Genes: HMPREF0999_RS09420
   MetaNetX MNXR94180

93. diacylglycerol kinase (n-C14:1), EC 2.7.1.107
   1,2-Diacyl-sn-glycerol (ditetradec-7-enoyl, n-C14:1) + ATP → ADP + proton + 1,2-ditetradec-7-enoyl-sn-glycerol 3-phosphate  (cytoplasm)
   Genes: HMPREF0999_RS09420
   MetaNetX MNXR94181

94. diacylglycerol kinase (n-C16:0), EC 2.7.1.107
   1,2-Diacyl-sn-glycerol (dihexadecanoyl, n-C16:0) + ATP → ADP + proton + 1,2-dihexadecanoyl-sn-glycerol 3-phosphate  (cytoplasm)
   Genes: HMPREF0999_RS09420
   MetaNetX MNXR82117

95. diacylglycerol kinase (n-C16:1), EC 2.7.1.107
   1,2-Diacyl-sn-glycerol (dihexadec-9-enoyl, n-C16:1) + ATP → ADP + proton + 1,2-dihexadec-9-enoyl-sn-glycerol 3-phosphate  (cytoplasm)
   Genes: HMPREF0999_RS09420
   MetaNetX MNXR94182

96. diacylglycerol kinase (n-C18:0), EC 2.7.1.107
   1,2-Diacyl-sn-glycerol (dioctadecanoyl, n-C18:0) + ATP → ADP + proton + 1,2-dioctadecanoyl-sn-glycerol 3-phosphate  (cytoplasm)
   Genes: HMPREF0999_RS09420
   MetaNetX MNXR94183

97. diacylglycerol kinase (n-C18:1), EC 2.7.1.107
   1,2-Diacyl-sn-glycerol (dioctadec-11-enoyl, n-C18:1) + ATP → ADP + proton + 1,2-dioctadec-11-enoyl-sn-glycerol 3-phosphate  (cytoplasm)
   Genes: HMPREF0999_RS09420
   MetaNetX MNXR94184

98. Glycerophosphodiester Phosphodiesterase (Glycerophosphocholine), EC 3.1.4.2, 3.1.4.46
   sn-Glycero-3-phosphocholine + Water → Choline + Glycerol 3-phosphate + proton  (cytoplasm)
   Genes: HMPREF0999_RS12840 or HMPREF0999_RS14735
   Rhea 16064; KEGG R01030; MetaNetX MNXR100410

99. anteisoheptadecanoyl-Diacylglycerol kinase, EC 2.7.1.107
   1,2-Dianteisoheptadecanoyl-sn-glycerol + ATP → ADP + proton + 1,2-dianteisoheptadecanoyl-sn-glycerol 3-phosphate (14-methyl-hexadecanoyl, anteiso-C17)  (cytoplasm)
   Genes: HMPREF0999_RS09420
   MetaNetX MNXR28711

100. anteisopentadecanoyl-Diacylglycerol kinase, EC 2.7.1.107
   1,2-Dianteisopentadecanoyl-sn-glycerol + ATP → ADP + proton + 1,2-dianteisopentadecanoyl-sn-glycerol 3-phosphate (12-methyl-tetradecanoyl, anteiso-C15)  (cytoplasm)
   Genes: HMPREF0999_RS09420
   MetaNetX MNXR28714

101. isoheptadecanoyl-Diacylglycerol kinase, EC 2.7.1.107
   1,2-Diisoheptadecanoyl-sn-glycerol + ATP → ADP + proton + 1,2-diisoheptadecanoyl-sn-glycerol 3-phosphate (15-methyl-hexadecanoyl, iso-C17)  (cytoplasm)
   Genes: HMPREF0999_RS09420
   MetaNetX MNXR28710

102. isohexadecanoyl-Diacylglycerol kinase, EC 2.7.1.107
   1,2-Diisohexadecanoyl-sn-glycerol + ATP → ADP + proton + 1,2-diisohexadecanoyl-sn-glycerol 3-phosphate (14-methyl-pentadecanoyl, iso-C16)  (cytoplasm)
   Genes: HMPREF0999_RS09420
   MetaNetX MNXR28715

103. isopentadecanoyl-Diacylglycerol kinase, EC 2.7.1.107
   1,2-Diisopentadecanoyl-sn-glycerol + ATP → ADP + proton + 1,2-diisopentadecanoyl-sn-glycerol 3-phosphate (13-methyl-tetradecanoyl, iso-C15)  (cytoplasm)
   Genes: HMPREF0999_RS09420
   MetaNetX MNXR28713

104. isotetradecanoyl-Diacylglycerol kinase, EC 2.7.1.107
   1,2-Diisotetradecanoyl-sn-glycerol + ATP → ADP + proton + 1,2-diisotetradecanoyl-sn-glycerol 3-phosphate (12-methyl-tridecanoyl, iso-C14)  (cytoplasm)
   Genes: HMPREF0999_RS09420
   MetaNetX MNXR28712

105. Lysophospholipase L1 (2-acylglycerophosphotidate, n-C12:0), EC 3.1.1.5
   1-acyl-sn-glycerol 3-phosphate(2-) + Water → laurate + Glycerol 3-phosphate + proton  (cytoplasm)
   Genes: HMPREF0999_RS07435
   MetaNetX MNXR3269

106. Lysophospholipase L1 (2-acylglycerophosphotidate, n-C14:0), EC 3.1.1.5
   1-tetradecanoyl-sn-glycerol 3-phosphate + Water → Glycerol 3-phosphate + proton + tetradecanoate (n-C14:0)  (cytoplasm)
   Genes: HMPREF0999_RS07435
   MetaNetX MNXR3270

107. Lysophospholipase L1 (2-acylglycerophosphotidate, n-C14:1), EC 3.1.1.5
   1-tetradec-7-enoyl-sn-glycerol 3-phosphate + Water → Glycerol 3-phosphate + proton + tetradecenoate (n-C14:1)  (cytoplasm)
   Genes: HMPREF0999_RS07435
   MetaNetX MNXR69333

108. Lysophospholipase L1 (2-acylglycerophosphotidate, n-C16:0), EC 3.1.1.5
   1-hexadecanoyl-sn-glycerol 3-phosphate + Water → Glycerol 3-phosphate + proton + Hexadecanoate (n-C16:0)  (cytoplasm)
   Genes: HMPREF0999_RS07435
   MetaNetX MNXR69334

109. Lysophospholipase L1 (2-acylglycerophosphotidate, n-C16:1), EC 3.1.1.5
   1-hexadec-9-enoyl-sn-glycerol 3-phosphate + Water → Glycerol 3-phosphate + proton + Hexadecenoate (n-C16:1)  (cytoplasm)
   Genes: HMPREF0999_RS07435
   MetaNetX MNXR80380

110. Lysophospholipase L1 (2-acylglycerophosphotidate, n-C18:0), EC 3.1.1.5
   1-octadecanoyl-sn-glycerol 3-phosphate + Water → Glycerol 3-phosphate + proton + octadecanoate (n-C18:0)  (cytoplasm)
   Genes: HMPREF0999_RS07435
   MetaNetX MNXR69336

111. Lysophospholipase L1 (2-acylglycerophosphotidate, n-C18:1), EC 3.1.1.5
   1-octadec-11-enoyl-sn-glycerol 3-phosphate + Water → Glycerol 3-phosphate + proton + octadecenoate (n-C18:1)  (cytoplasm)
   Genes: HMPREF0999_RS07435
   MetaNetX MNXR69337

112. Lysophospholipase L1 (2-acylglycerophosphoethanolamine, n-C12:0), EC 3.1.1.5
   1-Acyl-sn-glycero-3-phosphoethanolamine (n-C12:0) + Water → laurate + sn-Glycero-3-phosphoethanolamine + proton  (cytoplasm)
   Genes: HMPREF0999_RS07435
   MetaNetX MNXR94194

113. Glycerophosphodiester phosphodiesterase (Glycerophosphoethanolamine), EC 3.1.4.46
   sn-Glycero-3-phosphoethanolamine + Water → Ethanolamine + Glycerol 3-phosphate + proton  (cytoplasm)
   Genes: HMPREF0999_RS12840 or HMPREF0999_RS14735
   MetaNetX MNXR2803

114. Lysophospholipase L1 (2-acylglycerophosphoethanolamine, n-C14:0), EC 3.1.1.5
   1-Acyl-sn-glycero-3-phosphoethanolamine (n-C14:0) + Water → sn-Glycero-3-phosphoethanolamine + proton + tetradecanoate (n-C14:0)  (cytoplasm)
   Genes: HMPREF0999_RS07435
   MetaNetX MNXR3277

115. Lysophospholipase L1 (2-acylglycerophosphoethanolamine, n-C14:1), EC 3.1.1.5
   1-Acyl-sn-glycero-3-phosphoethanolamine (n-C14:1) + Water → sn-Glycero-3-phosphoethanolamine + proton + tetradecenoate (n-C14:1)  (cytoplasm)
   Genes: HMPREF0999_RS07435
   MetaNetX MNXR94195

116. Lysophospholipase L1 (2-acylglycerophosphoethanolamine, n-C16:0), EC 3.1.1.5
   1-Acyl-sn-glycero-3-phosphoethanolamine (n-C16:0) + Water → sn-Glycero-3-phosphoethanolamine + proton + Hexadecanoate (n-C16:0)  (cytoplasm)
   Genes: HMPREF0999_RS07435
   MetaNetX MNXR3279

117. Lysophospholipase L1 (2-acylglycerophosphoethanolamine, n-C16:1), EC 3.1.1.5
   1-Acyl-sn-glycero-3-phosphoethanolamine (n-C16:1) + Water → sn-Glycero-3-phosphoethanolamine + proton + Hexadecenoate (n-C16:1)  (cytoplasm)
   Genes: HMPREF0999_RS07435
   MetaNetX MNXR94196

118. Lysophospholipase L1 (2-acylglycerophosphoethanolamine, n-C18:0), EC 3.1.1.5
   1-Acyl-sn-glycero-3-phosphoethanolamine (n-C18:0) + Water → sn-Glycero-3-phosphoethanolamine + proton + octadecanoate (n-C18:0)  (cytoplasm)
   Genes: HMPREF0999_RS07435
   MetaNetX MNXR80382

119. Lysophospholipase L1 (2-acylglycerophosphoethanolamine, n-C18:1), EC 3.1.1.5
   1-Acyl-sn-glycero-3-phosphoethanolamine (n-C18:1) + Water → sn-Glycero-3-phosphoethanolamine + proton + octadecenoate (n-C18:1)  (cytoplasm)
   Genes: HMPREF0999_RS07435
   MetaNetX MNXR80383

120. Lysophospholipase L1 (2-acylglycerophosphoglycerol, n-C12:0), EC 3.1.1.5
   1-Acyl-sn-glycero-3-phosphoglycerol (n-C12:0) + Water → laurate + Glycerophosphoglycerol + proton  (cytoplasm)
   Genes: HMPREF0999_RS07435
   MetaNetX MNXR94197

121. Glycerophosphodiester phosphodiesterase (Glycerophosphoglycerol), EC 3.1.4.46
   Glycerophosphoglycerol + Water → Glycerol 3-phosphate + Glycerol + proton  (cytoplasm)
   Genes: HMPREF0999_RS14735 or HMPREF0999_RS12840
   MetaNetX MNXR69183

122. Lysophospholipase L1 (2-acylglycerophosphoglycerol, n-C14:0), EC 3.1.1.5
   1-Acyl-sn-glycero-3-phosphoglycerol (n-C14:0) + Water → Glycerophosphoglycerol + proton + tetradecanoate (n-C14:0)  (cytoplasm)
   Genes: HMPREF0999_RS07435
   MetaNetX MNXR94198

123. Lysophospholipase L1 (2-acylglycerophosphoglycerol, n-C14:1), EC 3.1.1.5
   1-Acyl-sn-glycero-3-phosphoglycerol (n-C14:1) + Water → Glycerophosphoglycerol + proton + tetradecenoate (n-C14:1)  (cytoplasm)
   Genes: HMPREF0999_RS07435
   MetaNetX MNXR94199

124. Lysophospholipase L1 (2-acylglycerophosphoglycerol, n-C16:0), EC 3.1.1.5
   1-Acyl-sn-glycero-3-phosphoglycerol (n-C16:0) + Water → Glycerophosphoglycerol + proton + Hexadecanoate (n-C16:0)  (cytoplasm)
   Genes: HMPREF0999_RS07435
   MetaNetX MNXR94200

125. Lysophospholipase L1 (2-acylglycerophosphoglycerol, n-C16:1), EC 3.1.1.5
   1-Acyl-sn-glycero-3-phosphoglycerol (n-C16:1) + Water → Glycerophosphoglycerol + proton + Hexadecenoate (n-C16:1)  (cytoplasm)
   Genes: HMPREF0999_RS07435
   MetaNetX MNXR94201

126. Lysophospholipase L1 (2-acylglycerophosphoglycerol, n-C18:0), EC 3.1.1.5
   1-Acyl-sn-glycero-3-phosphoglycerol (n-C18:0) + Water → Glycerophosphoglycerol + proton + octadecanoate (n-C18:0)  (cytoplasm)
   Genes: HMPREF0999_RS07435
   MetaNetX MNXR94202

127. Lysophospholipase L1 (2-acylglycerophosphoglycerol, n-C18:1), EC 3.1.1.5
   1-Acyl-sn-glycero-3-phosphoglycerol (n-C18:1) + Water → Glycerophosphoglycerol + proton + octadecenoate (n-C18:1)  (cytoplasm)
   Genes: HMPREF0999_RS07435
   MetaNetX MNXR69346

128. Lysophospholipase L2 (2-acylglycerophosphotidate, n-C12:0), EC 3.1.1.5
   2-dodecanoyl-sn-glycerol 3-phosphate + Water → laurate + Glycerol 3-phosphate + 2 proton  (cytoplasm)
   Genes: HMPREF0999_RS07435
   MetaNetX MNXR69347

129. Lysophospholipase L2 (2-acylglycerophosphotidate, n-C14:0), EC 3.1.1.5
   2-tetradecanoyl-sn-glycerol 3-phosphate + Water → Glycerol 3-phosphate + 2 proton + tetradecanoate (n-C14:0)  (cytoplasm)
   Genes: HMPREF0999_RS07435
   MetaNetX MNXR69348

130. Lysophospholipase L2 (2-acylglycerophosphotidate, n-C14:1), EC 3.1.1.5
   2-tetradec-7-enoyl-sn-glycerol 3-phosphate + Water → Glycerol 3-phosphate + 2 proton + tetradecenoate (n-C14:1)  (cytoplasm)
   Genes: HMPREF0999_RS07435
   MetaNetX MNXR69349

131. Lysophospholipase L2 (2-acylglycerophosphotidate, n-C16:0), EC 3.1.1.5
   2-hexadecanoyl-sn-glycerol 3-phosphate + Water → Glycerol 3-phosphate + 2 proton + Hexadecanoate (n-C16:0)  (cytoplasm)
   Genes: HMPREF0999_RS07435
   MetaNetX MNXR83224

132. Lysophospholipase L2 (2-acylglycerophosphotidate, n-C16:1), EC 3.1.1.5
   2-hexadec-9-enoyl-sn-glycerol 3-phosphate + Water → Glycerol 3-phosphate + 2 proton + Hexadecenoate (n-C16:1)  (cytoplasm)
   Genes: HMPREF0999_RS07435
   MetaNetX MNXR80385

133. Lysophospholipase L2 (2-acylglycerophosphotidate, n-C18:0), EC 3.1.1.5
   2-octadecanoyl-sn-glycerol 3-phosphate + Water → Glycerol 3-phosphate + 2 proton + octadecanoate (n-C18:0)  (cytoplasm)
   Genes: HMPREF0999_RS07435
   MetaNetX MNXR83225

134. Lysophospholipase L2 (2-acylglycerophosphotidate, n-C18:1), EC 3.1.1.5
   2-octadec-11-enoyl-sn-glycerol 3-phosphate + Water → Glycerol 3-phosphate + 2 proton + octadecenoate (n-C18:1)  (cytoplasm)
   Genes: HMPREF0999_RS07435
   MetaNetX MNXR69352

135. Lysophospholipase L2 (2-acylglycerophosphoethanolamine, n-C12:0), EC 3.1.1.5
   2-Acyl-sn-glycero-3-phosphoethanolamine (n-C12:0) + Water → laurate + sn-Glycero-3-phosphoethanolamine + proton  (cytoplasm)
   Genes: HMPREF0999_RS07435
   MetaNetX MNXR94217

136. Lysophospholipase L2 (2-acylglycerophosphoethanolamine, n-C14:0), EC 3.1.1.5
   2-Acyl-sn-glycero-3-phosphoethanolamine (n-C14:0) + Water → sn-Glycero-3-phosphoethanolamine + proton + tetradecanoate (n-C14:0)  (cytoplasm)
   Genes: HMPREF0999_RS07435
   MetaNetX MNXR3312

137. Lysophospholipase L2 (2-acylglycerophosphoethanolamine, n-C14:1), EC 3.1.1.5
   2-Acyl-sn-glycero-3-phosphoethanolamine (n-C14:1) + Water → sn-Glycero-3-phosphoethanolamine + proton + tetradecenoate (n-C14:1)  (cytoplasm)
   Genes: HMPREF0999_RS07435
   MetaNetX MNXR94218

138. Lysophospholipase L2 (2-acylglycerophosphoethanolamine, n-C16:0), EC 3.1.1.5
   2-Acyl-sn-glycero-3-phosphoethanolamine (n-C16:0) + Water → sn-Glycero-3-phosphoethanolamine + proton + Hexadecanoate (n-C16:0)  (cytoplasm)
   Genes: HMPREF0999_RS07435
   MetaNetX MNXR69370

139. Lysophospholipase L2 (2-acylglycerophosphoethanolamine, n-C16:1), EC 3.1.1.5
   2-Acyl-sn-glycero-3-phosphoethanolamine (n-C16:1) + Water → sn-Glycero-3-phosphoethanolamine + proton + Hexadecenoate (n-C16:1)  (cytoplasm)
   Genes: HMPREF0999_RS07435
   MetaNetX MNXR94219

140. Lysophospholipase L2 (2-acylglycerophosphoethanolamine, n-C18:0), EC 3.1.1.5
   2-Acyl-sn-glycero-3-phosphoethanolamine (n-C18:0) + Water → sn-Glycero-3-phosphoethanolamine + proton + octadecanoate (n-C18:0)  (cytoplasm)
   Genes: HMPREF0999_RS07435
   MetaNetX MNXR69371

141. Lysophospholipase L2 (2-acylglycerophosphoethanolamine, n-C18:1), EC 3.1.1.5
   2-Acyl-sn-glycero-3-phosphoethanolamine (n-C18:1) + Water → sn-Glycero-3-phosphoethanolamine + proton + octadecenoate (n-C18:1)  (cytoplasm)
   Genes: HMPREF0999_RS07435
   MetaNetX MNXR94220

142. Lysophospholipase L2 (2-acylglycerophosphoglycerol, n-C12:0), EC 3.1.1.5
   2-Acyl-sn-glycero-3-phosphoglycerol (n-C12:0) + Water → laurate + Glycerophosphoglycerol + proton  (cytoplasm)
   Genes: HMPREF0999_RS07435
   MetaNetX MNXR94221

143. Lysophospholipase L2 (2-acylglycerophosphoglycerol, n-C14:0), EC 3.1.1.5
   2-Acyl-sn-glycero-3-phosphoglycerol (n-C14:0) + Water → Glycerophosphoglycerol + proton + tetradecanoate (n-C14:0)  (cytoplasm)
   Genes: HMPREF0999_RS07435
   MetaNetX MNXR94222

144. Lysophospholipase L2 (2-acylglycerophosphoglycerol, n-C14:1), EC 3.1.1.5
   2-Acyl-sn-glycero-3-phosphoglycerol (n-C14:1) + Water → Glycerophosphoglycerol + proton + tetradecenoate (n-C14:1)  (cytoplasm)
   Genes: HMPREF0999_RS07435
   MetaNetX MNXR94223

145. Lysophospholipase L2 (2-acylglycerophosphoglycerol, n-C16:0), EC 3.1.1.5
   2-Acyl-sn-glycero-3-phosphoglycerol (n-C16:0) + Water → Glycerophosphoglycerol + proton + Hexadecanoate (n-C16:0)  (cytoplasm)
   Genes: HMPREF0999_RS07435
   MetaNetX MNXR94224

146. Lysophospholipase L2 (2-acylglycerophosphoglycerol, n-C16:1), EC 3.1.1.5
   2-Acyl-sn-glycero-3-phosphoglycerol (n-C16:1) + Water → Glycerophosphoglycerol + proton + Hexadecenoate (n-C16:1)  (cytoplasm)
   Genes: HMPREF0999_RS07435
   MetaNetX MNXR94225

147. Lysophospholipase L2 (2-acylglycerophosphoglycerol, n-C18:0), EC 3.1.1.5
   2-Acyl-sn-glycero-3-phosphoglycerol (n-C18:0) + Water → Glycerophosphoglycerol + proton + octadecanoate (n-C18:0)  (cytoplasm)
   Genes: HMPREF0999_RS07435
   MetaNetX MNXR94226

148. Lysophospholipase L2 (2-acylglycerophosphoglycerol, n-C18:1), EC 3.1.1.5
   2-Acyl-sn-glycero-3-phosphoglycerol (n-C18:1) + Water → Glycerophosphoglycerol + proton + octadecenoate (n-C18:1)  (cytoplasm)
   Genes: HMPREF0999_RS07435
   MetaNetX MNXR94227